SRR9274794.asm1 (Gibbons-Lab/2021_microbiome_course_data): Amino Acid Metabolism
Organism: an organism or community that the file does not name
40 reactions and 24 genes.
The model file names no subsystems; reactions are grouped by the subsystem or pathway that their identifiers have in BiGG, VMH, KEGG or MetaCyc, so a group may be only a fragment of its pathway.

- (S)-2-Acetolactate => 2-Oxo-3-hydroxyisovalerate in the cytosol. 2-Acetolactate methylmutase, encoded by k141_19_58.
- (R)-2,3-Dihydroxy-3-methylbutanoate + Nicotinamide adenine dinucleotide phosphate <=> 2-Oxo-3-hydroxyisovalerate + H+ + Nicotinamide adenine dinucleotide phosphate - reduced in the cytosol. (R)-2,3-Dihydroxy-3-methylbutanoate:NADP+ oxidoreductase, encoded by k141_19_58.
- 2 methylbutyraldehyde + H2O + Nicotinamide adenine dinucleotide <=> 2 methyl butanoic acid + 2 H+ + Nicotinamide adenine dinucleotide - reduced in the cytosol. 2 methylbutanal dehydrogenase acid forming, no gene assigned.
- (S)-2-Acetolactate + Thiamine diphosphate <=> Hydroxy ethyl Thiamin diphosphate + Pyruvate in the cytosol. Acetolactate synthase (EC 2.2.1.6), encoded by k141_48_11.
- O-Acetyl-L-serine + Reduced thioredoxin + Thiosulfate => Acetate + L-Cysteine + Sulfite + Oxidized thioredoxin + H+ in the cytosol. O3-Acetyl-L-serine acetate-lyase (adding hydrogen sulfide), encoded by k141_76_110.
- 2-Oxoglutarate + L-Cysteine => L-Glutamate + Mercaptopyruvate in the cytosol. Aspartate transaminase, encoded by k141_0_5.
- Ala L glu L + H2O <=> L-Alanine + L-Glutamate in the cytosol. Aminopeptidase, encoded by k141_44_98.
- L-Alanine + H2O + Nicotinamide adenine dinucleotide => H+ + Nicotinamide adenine dinucleotide - reduced + Ammonium + Pyruvate in the cytosol. L-alanine dehydrogenase (EC 1.4.1.1), encoded by k141_34_10.
- Ala L asp L + H2O <=> L-Alanine + L-Aspartate in the cytosol. Aminopeptidase, encoded by k141_44_98.
- H2O + H+ + Met L ala L C8H16N2O3S <=> L-Alanine + L-Methionine in the cytosol. Aminopeptidase, encoded by k141_44_98.
- Gly asp L + H2O <=> L-Aspartate + Glycine in the cytosol. Aminopeptidase, encoded by k141_44_98.
- L-Aspartate + ATP + L-Citrulline => AMP + N(omega)-(L-Arginino)succinate + Diphosphate + H+ in the cytosol. Argininosuccinate synthase, reversible, encoded by k141_76_15.
- Gly asn L + H2O <=> L-Asparagine + Glycine in the cytosol. Aminopeptidase, encoded by k141_44_98.
- Gly glu L + H2O <=> L-Glutamate + Glycine in the cytosol. Aminopeptidase, encoded by k141_44_98.
- N2-Acetyl-L-ornithine + L-Glutamate <=> N-Acetyl-L-glutamate + Ornithine in the cytosol. Ornithine transacetylase (EC 2.3.1.35), encoded by k141_76_20.
- Carbamoyl phosphate + Ornithine <=> L-Citrulline + H+ + Phosphate in the cytosol. Ornithine carbamoyltransferase, encoded by k141_76_17.
- Gly pro L C7H12N2O3 + H2O => Glycine + H+ + L-Proline in the cytosol. Aminopeptidase, encoded by k141_44_98.
- H2O + Proline-histidine-glutamine tripeptide => L-Glutamate + L-Histidine + L-Proline in the cytosol. Aminopeptidase, encoded by k141_44_98.
- H2O + Serine-glutamine-glycine tripeptide => L-Glutamate + Glycine + L-Serine in the cytosol. Aminopeptidase, encoded by k141_44_98.
- 2 ATP + L-Glutamine + H2O + Bicarbonate => 2 ADP + Carbamoyl phosphate + L-Glutamate + 2 H+ + Phosphate in the cytosol. Carbamoyl-phosphate synthase (glutamine-hydrolysing), encoded by k141_28_13 and k141_28_14.
- 5-O-(1-Carboxyvinyl)-3-phosphoshikimate => Chorismate + Phosphate in the cytosol. Chorismate synthase, encoded by k141_34_30.
- O-Acetyl-L-serine + L-Homocysteine => Acetate + L-Cystathionine + H+ in the cytosol. Cystathionine gamma-lyase, encoded by k141_76_109.
- 2-Dehydro-3-deoxy-D-arabino-heptonate 7-phosphate => 3-Dehydroquinate + Phosphate in the cytosol. 3-dehydroquinate synthase, encoded by k141_34_29.
- ATP + L-Homoserine => ADP + O-Phospho-L-homoserine + H+ in the cytosol. Homoserine kinase, encoded by k141_68_48.
- 3-Carboxy-2-hydroxy-4-methylpentanoate + Nicotinamide adenine dinucleotide => (2S)-2-isopropyl-3-oxosuccinate + H+ + Nicotinamide adenine dinucleotide - reduced in the cytosol. 3-isopropylmalate dehydrogenase, encoded by k141_22_11.
- (2S)-2-isopropyl-3-oxosuccinate + H+ => 4-Methyl-2-oxopentanoate + CO2 in the cytosol. (2S)-2-isopropyl-3-oxosuccinate decarboxylation (spontaneous), no gene assigned.
- L-Histidinol + Nicotinamide adenine dinucleotide => H+ + L-Histidinal + Nicotinamide adenine dinucleotide - reduced in the cytosol. L-Histidinol NAD oxidoreductase, encoded by k141_25_4.
- H2O + L-Histidinal + Nicotinamide adenine dinucleotide => 2 H+ + L-Histidine + Nicotinamide adenine dinucleotide - reduced in the cytosol. L-Histidinal NAD oxidoreductase, encoded by k141_25_4.
- S-Adenosyl-L-homocysteine + H+ + 5 Methyltetrahydropteroyltri L glutamate C25H36N8O12 <=> S-Adenosyl-L-methionine + Tetrahydropteroyltri L glutamate C24H34N8O12 in the cytosol. 5-methyltetrahydropteroyltriglutamate methyltransferase, encoded by k141_64_19.
- Glyceraldehyde 3-phosphate + L-Glutamine + Alpha-D-Ribose 5-phosphate => L-Glutamate + 3 H2O + H+ + Phosphate + Pyridoxal 5'-phosphate in the cytosol. Pyridoxal-5-phosphate synthase, encoded by k141_76_97 and k141_76_98.
- Glyceraldehyde 3-phosphate + L-Glutamine + D-Ribulose 5-phosphate => L-Glutamate + 3 H2O + H+ + Phosphate + Pyridoxal 5'-phosphate in the cytosol. Pyridoxal-5-phosphate synthase, encoded by k141_76_98.
- H2O + 1-(5-Phosphoribosyl)-ATP => Diphosphate + 1-(5-Phosphoribosyl)-AMP + H+ in the cytosol. Phosphoribosyl-ATP pyrophosphatase, encoded by k141_23_16.
- 2-Methylbutanoyl-CoA + Phosphate => 2 methylbutanoyl p + Coenzyme A in the cytosol. 2 oxobutanoyl coa phosphotransacetylation, encoded by k141_45_7.
- 2 methylbutanoyl p + ADP => 2 methyl butanoic acid + ATP in the cytosol. 2 methylbutanoyl p acyl kinase, encoded by k141_45_6.
- Isovaleryl-CoA + Phosphate => Coenzyme A + Isovaleryl phosphate in the cytosol. Isovaleryl coa phosphotransacetylation, encoded by k141_45_7.
- ADP + Isovaleryl phosphate => 3 methylbutanoic acid + ATP in the cytosol. Isovaleryl p acyl kinase, encoded by k141_45_6.
- Isobutyryl-CoA + Phosphate => Coenzyme A + Isobutyryl phosphate in the cytosol. Isobutyryl phosphotransacetylase, encoded by k141_45_7.
- ADP + Isobutyryl phosphate => 2 methylpropanoic acid + ATP in the cytosol. Isobutyryl p acyl kinase, encoded by k141_45_6.
- 2 methylpropanoic acid [cytosol] + H+ [cytosol] <=> 2 methylpropanoic acid [extracellular space] + H+ [extracellular space]. 2 methylpropanoic acid transport H symport, no gene assigned.
- H2O + L-Threonine O-3-phosphate <=> Phosphate + L-Threonine in the cytosol. Phospho-threonine phosphatase, encoded by k141_71_73.

Genes: k141_19_58, k141_45_6, k141_48_11, k141_76_110, k141_34_10, k141_44_98, k141_76_15, k141_0_5, k141_28_13, k141_28_14, k141_34_30, k141_76_109, k141_34_29, k141_68_48, k141_22_11, k141_25_4, k141_64_19, k141_76_17, k141_76_20, k141_76_97, k141_76_98, k141_23_16, k141_45_7, k141_71_73